One subsystem of humanGEM (SysBioChalmers/EnzymeConstrained_humanModels), a genome-scale metabolic model of Homo sapiens: 179 reactions and 4 genes.

- cholesterol-ester pool → 0.0001 cholesterol-ester-10,13,16,19-docosa + 0.0001 cholesterol-ester-10,13,16-docosa + 0.0001 cholesterol-ester-10-hepta + 0.0001 cholesterol-ester-11,14,17-eico + 0.0001 cholesterol-ester-11,14-eicosa + 0.0001 cholesterol-ester-11-docose + 0.0001 cholesterol-ester-11-eico + 0.0001 cholesterol-ester-12,15,18,21-tetracosa + 0.0001 cholesterol-ester-13,16,19-doco + 0.0001 cholesterol-ester-13,16-docosa + 0.0001 cholesterol-ester-13-docose + 0.0001 cholesterol-ester-13-eicose + 0.0001 cholesterol-ester-13-octade + 0.0001 cholesterol-ester-15-tetra + 0.0041 cholesterol-ester-4,7,10,13,16,19-doco + 0.0001 cholesterol-ester-4,7,10,13,16-docosa + 0.0071 cholesterol-ester-5,8,11,14,17-eico + 0.0001 cholesterol-ester-5,8,11-eico + 0.0001 cholesterol-ester-5-tetra + 0.0001 cholesterol-ester-6,9,12,15,18,21-tetra + 0.0001 cholesterol-ester-6,9,12,15,18-tetraco + 0.0001 cholesterol-ester-6,9,12,15-octa + 0.0001 cholesterol-ester-6,9-octa + 0.0001 cholesterol-ester-7,10,13,16,19-docosa + 0.0001 cholesterol-ester-7,10,13,16-docosa + 0.0406 cholesterol-ester-7-hexa + 0.0001 cholesterol-ester-7-octade + 0.0001 cholesterol-ester-7-tetrade + 0.0001 cholesterol-ester-8,11,14,17-eico + 0.0001 cholesterol-ester-8,11-eico + 0.0001 cholesterol-ester-9,12,15,18,21-tetra + 0.0001 cholesterol-ester-9,12,15,18-tetraco + 0.0001 cholesterol-ester-9-eicose + 0.0001 cholesterol-ester-9-heptade + 0.0001 cholesterol-ester-9-octa + 0.0001 cholesterol-ester-9-tetrade + 0.0518 cholesterol-ester-arach + 0.0001 cholesterol-ester-cis-vac + 0.005 cholesterol-ester-dihomo-gamma + 0.0001 cholesterol-ester-docosa + 0.0001 cholesterol-ester-eico + 0.0001 cholesterol-ester-gamma-lin + 0.0001 cholesterol-ester-heneico + 0.0001 cholesterol-ester-hepta + 0.0001 cholesterol-ester-hexacosa + 0.0001 cholesterol-ester-hexecose + 0.0001 cholesterol-ester-laur + 0.5254 cholesterol-ester-lin + 0.0061 cholesterol-ester-linolen + 0.0081 cholesterol-ester-myrist + 0.0001 cholesterol-ester-nanode + 0.1958 cholesterol-ester-ol + 0.138 cholesterol-ester-palm + 0.0001 cholesterol-ester-palmn + 0.0001 cholesterol-ester-penta + 0.0132 cholesterol-ester-stea + 0.0001 cholesterol-ester-tetraco + 0.0001 cholesterol-ester-trico + 0.0001 cholesterol-ester-tridec in the lysosome. HMR_3537, no gene assigned.
- cholesterol-ester-10,13,16,19-docosa + H2O → 10,13,16,19-docosatetraenoic acid + cholesterol + H+ in the lysosome. HMR_3584 (EC 3.1.1.13), encoded by LIPA or CEL.
- cholesterol-ester-10,13,16-docosa + H2O → 10,13,16-docosatriynoic acid + cholesterol + H+ in the lysosome. HMR_3596 (EC 3.1.1.13), encoded by LIPA or CEL.
- cholesterol-ester-10-hepta + H2O → (10Z)-heptadecenoic acid + cholesterol + H+ in the lysosome. HMR_3549 (EC 3.1.1.13), encoded by LIPA or CEL.
- cholesterol-ester-11,14,17-eico + H2O → (11Z,14Z,17Z)-eicosatrienoic acid + cholesterol + H+ in the lysosome. HMR_3582 (EC 3.1.1.13), encoded by LIPA or CEL.
- cholesterol-ester-11,14-eicosa + H2O → (11Z,14Z)-eicosadienoic acid + cholesterol + H+ in the lysosome. HMR_3594 (EC 3.1.1.13), encoded by LIPA or CEL.
- cholesterol-ester-11-docose + H2O → cholesterol + cis-cetoleic acid + H+ in the lysosome. HMR_3568 (EC 3.1.1.13), encoded by LIPA or CEL.
- cholesterol-ester-11-eico + H2O → cholesterol + cis-gondoic acid in the lysosome. HMR_3561 (EC 3.1.1.13), encoded by LIPA or CEL.
- cholesterol-ester-12,15,18,21-tetracosa + H2O → 12,15,18,21-tetracosatetraenoic acid + cholesterol + H+ in the lysosome. HMR_3585 (EC 3.1.1.13), encoded by LIPA or CEL.
- cholesterol-ester-13,16,19-doco + H2O → 13,16,19-docosatrienoic acid + cholesterol + H+ in the lysosome. HMR_3583 (EC 3.1.1.13), encoded by LIPA or CEL.
- cholesterol-ester-13,16-docosa + H2O → (13Z,16Z)-docosadienoic acid + cholesterol + H+ in the lysosome. HMR_3595 (EC 3.1.1.13), encoded by LIPA or CEL.
- cholesterol-ester-13-docose + H2O → cholesterol + cis-erucic acid + H+ in the lysosome. HMR_3567 (EC 3.1.1.13), encoded by LIPA or CEL.
- cholesterol-ester-13-eicose + H2O → (13Z)-eicosenoic acid + cholesterol + H+ in the lysosome. HMR_3560 (EC 3.1.1.13), encoded by LIPA or CEL.
- cholesterol-ester-13-octade + H2O → (13Z)-octadecenoic acid + cholesterol + H+ in the lysosome. HMR_3553 (EC 3.1.1.13), encoded by LIPA or CEL.
- cholesterol-ester-15-tetra + H2O → cholesterol + H+ + nervonic acid in the lysosome. HMR_3571 (EC 3.1.1.13), encoded by LIPA or CEL.
- cholesterol-ester-4,7,10,13,16,19-doco + H2O → cholesterol + DHA + H+ in the lysosome. HMR_3581 (EC 3.1.1.13), encoded by LIPA or CEL.
- cholesterol-ester-4,7,10,13,16-docosa + H2O → (4Z,7Z,10Z,13Z,16Z)-DPA + cholesterol + H+ in the lysosome. HMR_3593 (EC 3.1.1.13), encoded by LIPA or CEL.
- cholesterol-ester-5,8,11,14,17-eico + H2O → cholesterol + EPA + H+ in the lysosome. HMR_3577 (EC 3.1.1.13), encoded by LIPA or CEL.
- cholesterol-ester-5,8,11-eico + H2O → cholesterol + mead acid in the lysosome. HMR_3564 (EC 3.1.1.13), encoded by LIPA or CEL.
- cholesterol-ester-5-tetra + H2O → cholesterol + H+ + physeteric acid in the lysosome. HMR_3543 (EC 3.1.1.13), encoded by LIPA or CEL.
- cholesterol-ester-6,9,12,15,18,21-tetra + H2O → (6Z,9Z,12Z,15Z,18Z,21Z)-THA + cholesterol + H+ in the lysosome. HMR_3580 (EC 3.1.1.13), encoded by LIPA or CEL.
- cholesterol-ester-6,9,12,15,18-tetraco + H2O → (6Z,9Z,12Z,15Z,18Z)-TPA + cholesterol + H+ in the lysosome. HMR_3592 (EC 3.1.1.13), encoded by LIPA or CEL.
- cholesterol-ester-6,9,12,15-octa + H2O → cholesterol + H+ + stearidonic acid in the lysosome. HMR_3575 (EC 3.1.1.13), encoded by LIPA or CEL.
- cholesterol-ester-6,9-octa + H2O → (6Z,9Z)-octadecadienoic acid + cholesterol + H+ in the lysosome. HMR_3557 (EC 3.1.1.13), encoded by LIPA or CEL.
- cholesterol-ester-7,10,13,16,19-docosa + H2O → cholesterol + DPA + H+ in the lysosome. HMR_3578 (EC 3.1.1.13), encoded by LIPA or CEL.
- cholesterol-ester-7,10,13,16-docosa + H2O → adrenic acid + cholesterol + H+ in the lysosome. HMR_3590 (EC 3.1.1.13), encoded by LIPA or CEL.
- cholesterol-ester-7-hexa + H2O → 7-palmitoleic acid + cholesterol + H+ in the lysosome. HMR_3546 (EC 3.1.1.13), encoded by LIPA or CEL.
- cholesterol-ester-7-octade + H2O → (7Z)-octadecenoic acid + cholesterol + H+ in the lysosome. HMR_3556 (EC 3.1.1.13), encoded by LIPA or CEL.
- cholesterol-ester-7-tetrade + H2O → (7Z)-tetradecenoic acid + cholesterol + H+ in the lysosome. HMR_3542 (EC 3.1.1.13), encoded by LIPA or CEL.
- cholesterol-ester-8,11,14,17-eico + H2O → cholesterol + H+ + omega-3-arachidonic acid in the lysosome. HMR_3576 (EC 3.1.1.13), encoded by LIPA or CEL.
- cholesterol-ester-8,11-eico + H2O → 8,11-eicosadienoic acid + cholesterol + H+ in the lysosome. HMR_3563 (EC 3.1.1.13), encoded by LIPA or CEL.
- cholesterol-ester-9,12,15,18,21-tetra + H2O → (9Z,12Z,15Z,18Z,21Z)-TPA + cholesterol + H+ in the lysosome. HMR_3579 (EC 3.1.1.13), encoded by LIPA or CEL.
- cholesterol-ester-9,12,15,18-tetraco + H2O → (9Z,12Z,15Z,18Z)-TTA + cholesterol + H+ in the lysosome. HMR_3591 (EC 3.1.1.13), encoded by LIPA or CEL.
- cholesterol-ester-9-eicose + H2O → 9-eicosenoic acid + cholesterol + H+ in the lysosome. HMR_3562 (EC 3.1.1.13), encoded by LIPA or CEL.
- cholesterol-ester-9-heptade + H2O → 9-heptadecylenic acid + cholesterol + H+ in the lysosome. HMR_3550 (EC 3.1.1.13), encoded by LIPA or CEL.
- cholesterol-ester-9-octa + H2O → cholesterol + elaidate + H+ in the lysosome. HMR_3555 (EC 3.1.1.13), encoded by LIPA or CEL.
- cholesterol-ester-9-tetrade + H2O → (9E)-tetradecenoic acid + cholesterol + H+ in the lysosome. HMR_3541 (EC 3.1.1.13), encoded by LIPA or CEL.
- cholesterol-ester-arach + H2O → arachidonate + cholesterol + H+ in the lysosome. HMR_3589 (EC 3.1.1.13), encoded by LIPA or CEL. PMID 11230747, 8112342.
- cholesterol-ester-cis-vac + H2O → cholesterol + cis-vaccenic acid + H+ in the lysosome. HMR_3554 (EC 3.1.1.13), encoded by LIPA or CEL.
- cholesterol-ester-dihomo-gamma + H2O → cholesterol + dihomo-gamma-linolenate + H+ in the lysosome. HMR_3588 (EC 3.1.1.13), encoded by LIPA or CEL.
- cholesterol-ester-docosa + H2O → behenic acid + cholesterol + H+ in the lysosome. HMR_3566 (EC 3.1.1.13), encoded by LIPA or CEL.
- cholesterol-ester-eico + H2O → cholesterol + eicosanoate + H+ in the lysosome. HMR_3559 (EC 3.1.1.13), encoded by LIPA or CEL.
- cholesterol-ester-gamma-lin + H2O → cholesterol + gamma-linolenate + H+ in the lysosome. HMR_3587 (EC 3.1.1.13), encoded by LIPA or CEL.
- cholesterol-ester-heneico + H2O → cholesterol + H+ + henicosanoic acid in the lysosome. HMR_3565 (EC 3.1.1.13), encoded by LIPA or CEL.
- cholesterol-ester-hepta + H2O → cholesterol + H+ + margaric acid in the lysosome. HMR_3548 (EC 3.1.1.13), encoded by LIPA or CEL.
- cholesterol-ester-hexacosa + H2O → cerotic acid + cholesterol + H+ in the lysosome. HMR_3572 (EC 3.1.1.13), encoded by LIPA or CEL.
- cholesterol-ester-hexecose + H2O → cholesterol + H+ + ximenic acid in the lysosome. HMR_3573 (EC 3.1.1.13), encoded by LIPA or CEL.
- cholesterol-ester-laur + H2O → cholesterol + H+ + lauric acid in the lysosome. HMR_3538 (EC 3.1.1.13), encoded by LIPA or CEL.
- cholesterol-ester-lin + H2O → cholesterol + H+ + linoleate in the lysosome. HMR_3586 (EC 3.1.1.13), encoded by LIPA or CEL. PMID 11230747, 8112342.
- cholesterol-ester-linolen + H2O → cholesterol + H+ + linolenate in the lysosome. HMR_3574 (EC 3.1.1.13), encoded by LIPA or CEL.
- cholesterol-ester-myrist + H2O → cholesterol + H+ + myristic acid in the lysosome. HMR_3540 (EC 3.1.1.13), encoded by LIPA or CEL.
- cholesterol-ester pool ⇌ 0.0001 cholesterol-ester-10,13,16,19-docosa + 0.0001 cholesterol-ester-10,13,16-docosa + 0.0001 cholesterol-ester-10-hepta + 0.0001 cholesterol-ester-11,14,17-eico + 0.0001 cholesterol-ester-11,14-eicosa + 0.0001 cholesterol-ester-11-docose + 0.0001 cholesterol-ester-11-eico + 0.0001 cholesterol-ester-12,15,18,21-tetracosa + 0.0001 cholesterol-ester-13,16,19-doco + 0.0001 cholesterol-ester-13,16-docosa + 0.0001 cholesterol-ester-13-docose + 0.0001 cholesterol-ester-13-eicose + 0.0001 cholesterol-ester-13-octade + 0.0001 cholesterol-ester-15-tetra + 0.0041 cholesterol-ester-4,7,10,13,16,19-doco + 0.0001 cholesterol-ester-4,7,10,13,16-docosa + 0.0071 cholesterol-ester-5,8,11,14,17-eico + 0.0001 cholesterol-ester-5,8,11-eico + 0.0001 cholesterol-ester-5-tetra + 0.0001 cholesterol-ester-6,9,12,15,18,21-tetra + 0.0001 cholesterol-ester-6,9,12,15,18-tetraco + 0.0001 cholesterol-ester-6,9,12,15-octa + 0.0001 cholesterol-ester-6,9-octa + 0.0001 cholesterol-ester-7,10,13,16,19-docosa + 0.0001 cholesterol-ester-7,10,13,16-docosa + 0.0406 cholesterol-ester-7-hexa + 0.0001 cholesterol-ester-7-octade + 0.0001 cholesterol-ester-7-tetrade + 0.0001 cholesterol-ester-8,11,14,17-eico + 0.0001 cholesterol-ester-8,11-eico + 0.0001 cholesterol-ester-9,12,15,18,21-tetra + 0.0001 cholesterol-ester-9,12,15,18-tetraco + 0.0001 cholesterol-ester-9-eicose + 0.0001 cholesterol-ester-9-heptade + 0.0001 cholesterol-ester-9-octa + 0.0001 cholesterol-ester-9-tetrade + 0.0518 cholesterol-ester-arach + 0.0001 cholesterol-ester-cis-vac + 0.005 cholesterol-ester-dihomo-gamma + 0.0001 cholesterol-ester-docosa + 0.0001 cholesterol-ester-eico + 0.0001 cholesterol-ester-gamma-lin + 0.0001 cholesterol-ester-heneico + 0.0001 cholesterol-ester-hepta + 0.0001 cholesterol-ester-hexacosa + 0.0001 cholesterol-ester-hexecose + 0.0001 cholesterol-ester-laur + 0.5254 cholesterol-ester-lin + 0.0061 cholesterol-ester-linolen + 0.0081 cholesterol-ester-myrist + 0.0001 cholesterol-ester-nanode + 0.1958 cholesterol-ester-ol + 0.138 cholesterol-ester-palm + 0.0001 cholesterol-ester-palmn + 0.0001 cholesterol-ester-penta + 0.0132 cholesterol-ester-stea + 0.0001 cholesterol-ester-tetraco + 0.0001 cholesterol-ester-trico + 0.0001 cholesterol-ester-tridec in the endoplasmic reticulum. HMR_3622, no gene assigned.
- cholesterol-ester-10,13,16,19-docosa + H2O → 10,13,16,19-docosatetraenoic acid + cholesterol + H+ in the endoplasmic reticulum. HMR_3730 (EC 3.1.1.13), encoded by LIPA or CEL.
- cholesterol + lauroyl-CoA → cholesterol-ester-laur + CoA in the endoplasmic reticulum. Acyl Coenzyme A:Cholesterol O-Acyltransferase (EC 2.3.1.26), encoded by SOAT1 or SOAT2.
- cholesterol-ester-laur + H2O → cholesterol + H+ + lauric acid in the endoplasmic reticulum. Steryl-Ester Acylhydrolase (EC 3.1.1.13), encoded by LIPA or CEL.
- cholesterol + tridecanoyl-CoA → cholesterol-ester-tridec + CoA in the endoplasmic reticulum. Acyl Coenzyme A:Cholesterol O-Acyltransferase (EC 2.3.1.26), encoded by SOAT1 or SOAT2.
- cholesterol-ester-tridec + H2O → cholesterol + H+ + tridecylic acid in the endoplasmic reticulum. Steryl-Ester Acylhydrolase (EC 3.1.1.13), encoded by LIPA or CEL.
- cholesterol + myristoyl-CoA → cholesterol-ester-myrist + CoA in the endoplasmic reticulum. Acyl Coenzyme A:Cholesterol O-Acyltransferase (EC 2.3.1.26), encoded by SOAT1 or SOAT2.
- cholesterol-ester-myrist + H2O → cholesterol + H+ + myristic acid in the endoplasmic reticulum. Steryl-Ester Acylhydrolase (EC 3.1.1.13), encoded by LIPA or CEL.
- (9E)-tetradecenoyl-CoA + cholesterol → cholesterol-ester-9-tetrade + CoA in the endoplasmic reticulum. Acyl Coenzyme A:Cholesterol O-Acyltransferase (EC 2.3.1.26), encoded by SOAT1 or SOAT2.
- cholesterol-ester-9-tetrade + H2O → (9E)-tetradecenoic acid + cholesterol + H+ in the endoplasmic reticulum. Steryl-Ester Acylhydrolase (EC 3.1.1.13), encoded by LIPA or CEL.
- (7Z)-tetradecenoyl-CoA + cholesterol → cholesterol-ester-7-tetrade + CoA in the endoplasmic reticulum. Acyl Coenzyme A:Cholesterol O-Acyltransferase (EC 2.3.1.26), encoded by SOAT1 or SOAT2.
- cholesterol-ester-7-tetrade + H2O → (7Z)-tetradecenoic acid + cholesterol + H+ in the endoplasmic reticulum. Steryl-Ester Acylhydrolase (EC 3.1.1.13), encoded by LIPA or CEL.
- 5-tetradecenoyl-CoA + cholesterol → cholesterol-ester-5-tetra + CoA in the endoplasmic reticulum. Acyl Coenzyme A:Cholesterol O-Acyltransferase (EC 2.3.1.26), encoded by SOAT1 or SOAT2.
- cholesterol-ester-5-tetra + H2O → cholesterol + H+ + physeteric acid in the endoplasmic reticulum. Steryl-Ester Acylhydrolase (EC 3.1.1.13), encoded by LIPA or CEL.
- cholesterol + pentadecanoyl-CoA → cholesterol-ester-penta + CoA in the endoplasmic reticulum. Acyl Coenzyme A:Cholesterol O-Acyltransferase (EC 2.3.1.26), encoded by SOAT1 or SOAT2.
- cholesterol-ester-penta + H2O → cholesterol + H+ + pentadecylic acid in the endoplasmic reticulum. Steryl-Ester Acylhydrolase (EC 3.1.1.13), encoded by LIPA or CEL.
- cholesterol + palmitoyl-CoA → cholesterol-ester-palm + CoA in the endoplasmic reticulum. HMR_3632 (EC 2.3.1.26), encoded by SOAT1 or SOAT2. PMID 2760547, 7822296, 9242919.
- cholesterol-ester-palm + H2O → cholesterol + H+ + palmitate in the endoplasmic reticulum. HMR_3691 (EC 3.1.1.13), encoded by LIPA or CEL. PMID 11230747, 8112342.
- 7-hexadecenoyl-CoA + cholesterol → cholesterol-ester-7-hexa + CoA in the endoplasmic reticulum. Acyl Coenzyme A:Cholesterol O-Acyltransferase (EC 2.3.1.26), encoded by SOAT1 or SOAT2.
- cholesterol-ester-7-hexa + H2O → 7-palmitoleic acid + cholesterol + H+ in the endoplasmic reticulum. Steryl-Ester Acylhydrolase (EC 3.1.1.13), encoded by LIPA or CEL.
- cholesterol + palmitoleoyl-CoA → cholesterol-ester-palmn + CoA in the endoplasmic reticulum. HMR_3634 (EC 2.3.1.26), encoded by SOAT1 or SOAT2. PMID 2760547, 7822296, 9242919.
- cholesterol-ester-palmn + H2O → cholesterol + palmitolate in the endoplasmic reticulum. HMR_3693 (EC 3.1.1.13), encoded by LIPA or CEL. PMID 11230747, 8112342.
- cholesterol + heptadecanoyl-CoA → cholesterol-ester-hepta + CoA in the endoplasmic reticulum. Acyl Coenzyme A:Cholesterol O-Acyltransferase (EC 2.3.1.26), encoded by SOAT1 or SOAT2.
- cholesterol-ester-hepta + H2O → cholesterol + H+ + margaric acid in the endoplasmic reticulum. Steryl-Ester Acylhydrolase (EC 3.1.1.13), encoded by LIPA or CEL.
- (10Z)-heptadecenoyl-CoA + cholesterol → cholesterol-ester-10-hepta + CoA in the endoplasmic reticulum. Acyl Coenzyme A:Cholesterol O-Acyltransferase (EC 2.3.1.26), encoded by SOAT1 or SOAT2.
- cholesterol-ester-10-hepta + H2O → (10Z)-heptadecenoic acid + cholesterol + H+ in the endoplasmic reticulum. Steryl-Ester Acylhydrolase (EC 3.1.1.13), encoded by LIPA or CEL.
- 9-heptadecenoyl-CoA + cholesterol → cholesterol-ester-9-heptade + CoA in the endoplasmic reticulum. Acyl Coenzyme A:Cholesterol O-Acyltransferase (EC 2.3.1.26), encoded by SOAT1 or SOAT2.
- cholesterol-ester-9-heptade + H2O → 9-heptadecylenic acid + cholesterol + H+ in the endoplasmic reticulum. Steryl-Ester Acylhydrolase (EC 3.1.1.13), encoded by LIPA or CEL.
- cholesterol + stearoyl-CoA → cholesterol-ester-stea + CoA in the endoplasmic reticulum. HMR_3638 (EC 2.3.1.26), encoded by SOAT1 or SOAT2. PMID 2760547, 7822296, 9242919.
- cholesterol-ester-stea + H2O → cholesterol + H+ + stearate in the endoplasmic reticulum. HMR_3697 (EC 3.1.1.13), encoded by LIPA or CEL. PMID 11230747, 8112342.
- (13Z)-octadecenoyl-CoA + cholesterol → cholesterol-ester-13-octade + CoA in the endoplasmic reticulum. Acyl Coenzyme A:Cholesterol O-Acyltransferase (EC 2.3.1.26), encoded by SOAT1 or SOAT2.
- cholesterol-ester-13-octade + H2O → (13Z)-octadecenoic acid + cholesterol + H+ in the endoplasmic reticulum. Steryl-Ester Acylhydrolase (EC 3.1.1.13), encoded by LIPA or CEL.
- cholesterol + cis-vaccenoyl-CoA → cholesterol-ester-cis-vac + CoA in the endoplasmic reticulum. Acyl Coenzyme A:Cholesterol O-Acyltransferase (EC 2.3.1.26), encoded by SOAT1 or SOAT2.
- cholesterol-ester-cis-vac + H2O → cholesterol + cis-vaccenic acid + H+ in the endoplasmic reticulum. Steryl-Ester Acylhydrolase (EC 3.1.1.13), encoded by LIPA or CEL.
- cholesterol + oleoyl-CoA → cholesterol-ester-ol + CoA in the endoplasmic reticulum. HMR_3641 (EC 2.3.1.26), encoded by SOAT1 or SOAT2. PMID 2760547, 7822296, 9242919.
- cholesterol-ester-ol + H2O → cholesterol + H+ + oleate in the endoplasmic reticulum. HMR_3700 (EC 3.1.1.13), encoded by LIPA or CEL. PMID 11230747, 8112342.
- (9E)-octadecenoyl-CoA + cholesterol → cholesterol-ester-9-octa + CoA in the endoplasmic reticulum. Acyl Coenzyme A:Cholesterol O-Acyltransferase (EC 2.3.1.26), encoded by SOAT1 or SOAT2.
- cholesterol-ester-9-octa + H2O → cholesterol + elaidate + H+ in the endoplasmic reticulum. Steryl-Ester Acylhydrolase (EC 3.1.1.13), encoded by LIPA or CEL.
- (7Z)-octadecenoyl-CoA + cholesterol → cholesterol-ester-7-octade + CoA in the endoplasmic reticulum. HMR_3643 (EC 2.3.1.26), encoded by SOAT1 or SOAT2.
- cholesterol-ester-7-octade + H2O → (7Z)-octadecenoic acid + cholesterol + H+ in the endoplasmic reticulum. HMR_3702 (EC 3.1.1.13), encoded by LIPA or CEL.
- (6Z,9Z)-octadecadienoyl-CoA + cholesterol → cholesterol-ester-6,9-octa + CoA in the endoplasmic reticulum. Acyl Coenzyme A:Cholesterol O-Acyltransferase (EC 2.3.1.26), encoded by SOAT1 or SOAT2.
- cholesterol-ester-6,9-octa + H2O → (6Z,9Z)-octadecadienoic acid + cholesterol + H+ in the endoplasmic reticulum. Steryl-Ester Acylhydrolase (EC 3.1.1.13), encoded by LIPA or CEL.
- cholesterol + nonadecanoyl-CoA → cholesterol-ester-nanode + CoA in the endoplasmic reticulum. Acyl Coenzyme A:Cholesterol O-Acyltransferase (EC 2.3.1.26), encoded by SOAT1 or SOAT2.
- cholesterol-ester-nanode + H2O → cholesterol + H+ + nonadecylic acid in the endoplasmic reticulum. Steryl-Ester Acylhydrolase (EC 3.1.1.13), encoded by LIPA or CEL.
- cholesterol + eicosanoyl-CoA → cholesterol-ester-eico + CoA in the endoplasmic reticulum. Acyl Coenzyme A:Cholesterol O-Acyltransferase (EC 2.3.1.26), encoded by SOAT1 or SOAT2.
- cholesterol-ester-eico + H2O → cholesterol + eicosanoate + H+ in the endoplasmic reticulum. Steryl-Ester Acylhydrolase (EC 3.1.1.13), encoded by LIPA or CEL.
- (13Z)-eicosenoyl-CoA + cholesterol → cholesterol-ester-13-eicose + CoA in the endoplasmic reticulum. Acyl Coenzyme A:Cholesterol O-Acyltransferase (EC 2.3.1.26), encoded by SOAT1 or SOAT2.
- cholesterol-ester-13-eicose + H2O → (13Z)-eicosenoic acid + cholesterol + H+ in the endoplasmic reticulum. Steryl-Ester Acylhydrolase (EC 3.1.1.13), encoded by LIPA or CEL.
- (11Z)-eicosenoyl-CoA + cholesterol → cholesterol-ester-11-eico + CoA in the endoplasmic reticulum. Acyl Coenzyme A:Cholesterol O-Acyltransferase (EC 2.3.1.26), encoded by SOAT1 or SOAT2.
- cholesterol-ester-11-eico + H2O → cholesterol + cis-gondoic acid in the endoplasmic reticulum. Steryl-Ester Acylhydrolase (EC 3.1.1.13), encoded by LIPA or CEL.
- 9-eicosenoyl-CoA + cholesterol → cholesterol-ester-9-eicose + CoA in the endoplasmic reticulum. Acyl Coenzyme A:Cholesterol O-Acyltransferase (EC 2.3.1.26), encoded by SOAT1 or SOAT2.
- cholesterol-ester-9-eicose + H2O → 9-eicosenoic acid + cholesterol + H+ in the endoplasmic reticulum. Steryl-Ester Acylhydrolase (EC 3.1.1.13), encoded by LIPA or CEL.
- (8Z,11Z)-eicosadienoyl-CoA + cholesterol → cholesterol-ester-8,11-eico + CoA in the endoplasmic reticulum. Acyl Coenzyme A:Cholesterol O-Acyltransferase (EC 2.3.1.26), encoded by SOAT1 or SOAT2.
- cholesterol-ester-8,11-eico + H2O → 8,11-eicosadienoic acid + cholesterol + H+ in the endoplasmic reticulum. Steryl-Ester Acylhydrolase (EC 3.1.1.13), encoded by LIPA or CEL.
- (5Z,8Z,11Z)-eicosatrienoyl-CoA + cholesterol → cholesterol-ester-5,8,11-eico + CoA in the endoplasmic reticulum. Acyl Coenzyme A:Cholesterol O-Acyltransferase (EC 2.3.1.26), encoded by SOAT1 or SOAT2.
- cholesterol-ester-5,8,11-eico + H2O → cholesterol + mead acid in the endoplasmic reticulum. Steryl-Ester Acylhydrolase (EC 3.1.1.13), encoded by LIPA or CEL.
- cholesterol + heneicosanoyl-CoA → cholesterol-ester-heneico + CoA in the endoplasmic reticulum. Acyl Coenzyme A:Cholesterol O-Acyltransferase (EC 2.3.1.26), encoded by SOAT1 or SOAT2.
- cholesterol-ester-heneico + H2O → cholesterol + H+ + henicosanoic acid in the endoplasmic reticulum. Steryl-Ester Acylhydrolase (EC 3.1.1.13), encoded by LIPA or CEL.
- cholesterol + docosanoyl-CoA → cholesterol-ester-docosa + CoA in the endoplasmic reticulum. Acyl Coenzyme A:Cholesterol O-Acyltransferase (EC 2.3.1.26), encoded by SOAT1 or SOAT2.
- cholesterol-ester-docosa + H2O → behenic acid + cholesterol + H+ in the endoplasmic reticulum. Steryl-Ester Acylhydrolase (EC 3.1.1.13), encoded by LIPA or CEL.
- (13Z)-docosenoyl-CoA + cholesterol → cholesterol-ester-13-docose + CoA in the endoplasmic reticulum. Acyl Coenzyme A:Cholesterol O-Acyltransferase (EC 2.3.1.26), encoded by SOAT1 or SOAT2.
- cholesterol-ester-13-docose + H2O → cholesterol + cis-erucic acid + H+ in the endoplasmic reticulum. Steryl-Ester Acylhydrolase (EC 3.1.1.13), encoded by LIPA or CEL.
- (11Z)-docosenoyl-CoA + cholesterol → cholesterol-ester-11-docose + CoA in the endoplasmic reticulum. Acyl Coenzyme A:Cholesterol O-Acyltransferase (EC 2.3.1.26), encoded by SOAT1 or SOAT2.
- cholesterol-ester-11-docose + H2O → cholesterol + cis-cetoleic acid + H+ in the endoplasmic reticulum. Steryl-Ester Acylhydrolase (EC 3.1.1.13), encoded by LIPA or CEL.
- cholesterol + tricosanoyl-CoA → cholesterol-ester-trico + CoA in the endoplasmic reticulum. Acyl Coenzyme A:Cholesterol O-Acyltransferase (EC 2.3.1.26), encoded by SOAT1 or SOAT2.
- cholesterol-ester-trico + H2O → cholesterol + H+ + tricosanoic acid in the endoplasmic reticulum. Steryl-Ester Acylhydrolase (EC 3.1.1.13), encoded by LIPA or CEL.
- cholesterol + tetracosanoyl-CoA → cholesterol-ester-tetraco + CoA in the endoplasmic reticulum. Acyl Coenzyme A:Cholesterol O-Acyltransferase (EC 2.3.1.26), encoded by SOAT1 or SOAT2.
- cholesterol-ester-tetraco + H2O → cholesterol + H+ + lignocerate in the endoplasmic reticulum. Steryl-Ester Acylhydrolase (EC 3.1.1.13), encoded by LIPA or CEL.
- (15Z)-tetracosenoyl-CoA + cholesterol → cholesterol-ester-15-tetra + CoA in the endoplasmic reticulum. Acyl Coenzyme A:Cholesterol O-Acyltransferase (EC 2.3.1.26), encoded by SOAT1 or SOAT2.
- cholesterol-ester-15-tetra + H2O → cholesterol + H+ + nervonic acid in the endoplasmic reticulum. Steryl-Ester Acylhydrolase (EC 3.1.1.13), encoded by LIPA or CEL.
- cholesterol + hexacosanoyl-CoA → cholesterol-ester-hexacosa + CoA in the endoplasmic reticulum. Acyl Coenzyme A:Cholesterol O-Acyltransferase (EC 2.3.1.26), encoded by SOAT1 or SOAT2.
- cholesterol-ester-hexacosa + H2O → cerotic acid + cholesterol + H+ in the endoplasmic reticulum. Steryl-Ester Acylhydrolase (EC 3.1.1.13), encoded by LIPA or CEL.
- cholesterol + hexacosenoyl-CoA → cholesterol-ester-hexecose + CoA in the endoplasmic reticulum. Acyl Coenzyme A:Cholesterol O-Acyltransferase (EC 2.3.1.26), encoded by SOAT1 or SOAT2.
- cholesterol-ester-hexecose + H2O → cholesterol + H+ + ximenic acid in the endoplasmic reticulum. Steryl-Ester Acylhydrolase (EC 3.1.1.13), encoded by LIPA or CEL.
- cholesterol + linolenoyl-CoA → cholesterol-ester-linolen + CoA in the endoplasmic reticulum. HMR_3661 (EC 2.3.1.26), encoded by SOAT1 or SOAT2. PMID 2760547, 7822296, 9242919.
- cholesterol-ester-linolen + H2O → cholesterol + H+ + linolenate in the endoplasmic reticulum. HMR_3720 (EC 3.1.1.13), encoded by LIPA or CEL. PMID 11230747, 8112342.
- (6Z,9Z,12Z,15Z)-octadecatetraenoyl-CoA + cholesterol → cholesterol-ester-6,9,12,15-octa + CoA in the endoplasmic reticulum. Acyl Coenzyme A:Cholesterol O-Acyltransferase (EC 2.3.1.26), encoded by SOAT1 or SOAT2.
- cholesterol-ester-6,9,12,15-octa + H2O → cholesterol + H+ + stearidonic acid in the endoplasmic reticulum. Steryl-Ester Acylhydrolase (EC 3.1.1.13), encoded by LIPA or CEL.
- (8Z,11Z,14Z,17Z)-eicosatetraenoyl-CoA + cholesterol → cholesterol-ester-8,11,14,17-eico + CoA in the endoplasmic reticulum. Acyl Coenzyme A:Cholesterol O-Acyltransferase (EC 2.3.1.26), encoded by SOAT1 or SOAT2.
- cholesterol-ester-8,11,14,17-eico + H2O → cholesterol + H+ + omega-3-arachidonic acid in the endoplasmic reticulum. Steryl-Ester Acylhydrolase (EC 3.1.1.13), encoded by LIPA or CEL.
- (5Z,8Z,11Z,14Z,17Z)-eicosapentaenoyl-CoA + cholesterol → cholesterol-ester-5,8,11,14,17-eico + CoA in the endoplasmic reticulum. Acyl Coenzyme A:Cholesterol O-Acyltransferase (EC 2.3.1.26), encoded by SOAT1 or SOAT2.
- cholesterol-ester-5,8,11,14,17-eico + H2O → cholesterol + EPA + H+ in the endoplasmic reticulum. Steryl-Ester Acylhydrolase (EC 3.1.1.13), encoded by LIPA or CEL.
- (7Z,10Z,13Z,16Z,19Z)-docosapentaenoyl-CoA + cholesterol → cholesterol-ester-7,10,13,16,19-docosa + CoA in the endoplasmic reticulum. Acyl Coenzyme A:Cholesterol O-Acyltransferase (EC 2.3.1.26), encoded by SOAT1 or SOAT2.
- cholesterol-ester-7,10,13,16,19-docosa + H2O → cholesterol + DPA + H+ in the endoplasmic reticulum. Steryl-Ester Acylhydrolase (EC 3.1.1.13), encoded by LIPA or CEL.
- (9Z,12Z,15Z,18Z,21Z)-tetracosapentaenoyl-CoA + cholesterol → cholesterol-ester-9,12,15,18,21-tetra + CoA in the endoplasmic reticulum. Acyl Coenzyme A:Cholesterol O-Acyltransferase (EC 2.3.1.26), encoded by SOAT1 or SOAT2.
- cholesterol-ester-9,12,15,18,21-tetra + H2O → (9Z,12Z,15Z,18Z,21Z)-TPA + cholesterol + H+ in the endoplasmic reticulum. Steryl-Ester Acylhydrolase (EC 3.1.1.13), encoded by LIPA or CEL.
- (6Z,9Z,12Z,15Z,18Z,21Z)-tetracosahexaenoyl-CoA + cholesterol → cholesterol-ester-6,9,12,15,18,21-tetra + CoA in the endoplasmic reticulum. Acyl Coenzyme A:Cholesterol O-Acyltransferase (EC 2.3.1.26), encoded by SOAT1 or SOAT2.
- cholesterol-ester-6,9,12,15,18,21-tetra + H2O → (6Z,9Z,12Z,15Z,18Z,21Z)-THA + cholesterol + H+ in the endoplasmic reticulum. Steryl-Ester Acylhydrolase (EC 3.1.1.13), encoded by LIPA or CEL.
- (4Z,7Z,10Z,13Z,16Z,19Z)-docosahexaenoyl-CoA + cholesterol → cholesterol-ester-4,7,10,13,16,19-doco + CoA in the endoplasmic reticulum. Acyl Coenzyme A:Cholesterol O-Acyltransferase (EC 2.3.1.26), encoded by SOAT1 or SOAT2.
- cholesterol-ester-4,7,10,13,16,19-doco + H2O → cholesterol + DHA + H+ in the endoplasmic reticulum. Steryl-Ester Acylhydrolase (EC 3.1.1.13), encoded by LIPA or CEL.
- (11Z,14Z,17Z)-eicosatrienoyl-CoA + cholesterol → cholesterol-ester-11,14,17-eico + CoA in the endoplasmic reticulum. Acyl Coenzyme A:Cholesterol O-Acyltransferase (EC 2.3.1.26), encoded by SOAT1 or SOAT2.
- cholesterol-ester-11,14,17-eico + H2O → (11Z,14Z,17Z)-eicosatrienoic acid + cholesterol + H+ in the endoplasmic reticulum. Steryl-Ester Acylhydrolase (EC 3.1.1.13), encoded by LIPA or CEL.
- 13,16,19-docosatrienoyl-CoA + cholesterol → cholesterol-ester-13,16,19-doco + CoA in the endoplasmic reticulum. Acyl Coenzyme A:Cholesterol O-Acyltransferase (EC 2.3.1.26), encoded by SOAT1 or SOAT2.
- cholesterol-ester-13,16,19-doco + H2O → 13,16,19-docosatrienoic acid + cholesterol + H+ in the endoplasmic reticulum. Steryl-Ester Acylhydrolase (EC 3.1.1.13), encoded by LIPA or CEL.
- 10,13,16,19-docosatetraenoyl-CoA + cholesterol → cholesterol-ester-10,13,16,19-docosa + CoA in the endoplasmic reticulum. HMR_3671 (EC 2.3.1.26), encoded by SOAT1 or SOAT2.
- 12,15,18,21-tetracosatetraenoyl-CoA + cholesterol → cholesterol-ester-12,15,18,21-tetracosa + CoA in the endoplasmic reticulum. HMR_3672 (EC 2.3.1.26), encoded by SOAT1 or SOAT2.
- cholesterol-ester-12,15,18,21-tetracosa + H2O → 12,15,18,21-tetracosatetraenoic acid + cholesterol + H+ in the endoplasmic reticulum. HMR_3731 (EC 3.1.1.13), encoded by LIPA or CEL.
- cholesterol + linoleoyl-CoA → cholesterol-ester-lin + CoA in the endoplasmic reticulum. HMR_3673 (EC 2.3.1.26), encoded by SOAT1 or SOAT2. PMID 2760547, 7822296, 9242919.
- cholesterol-ester-lin + H2O → cholesterol + H+ + linoleate in the endoplasmic reticulum. HMR_3732 (EC 3.1.1.13), encoded by LIPA or CEL. PMID 11230747, 8112342.
- cholesterol + gamma-linolenoyl-CoA → cholesterol-ester-gamma-lin + CoA in the endoplasmic reticulum. HMR_3674 (EC 2.3.1.26), encoded by SOAT1 or SOAT2. PMID 2760547, 7822296, 9242919.
- cholesterol-ester-gamma-lin + H2O → cholesterol + gamma-linolenate + H+ in the endoplasmic reticulum. HMR_3733 (EC 3.1.1.13), encoded by LIPA or CEL. PMID 11230747, 8112342.
- cholesterol + dihomo-gamma-linolenoyl-CoA → cholesterol-ester-dihomo-gamma + CoA in the endoplasmic reticulum. Acyl Coenzyme A:Cholesterol O-Acyltransferase (EC 2.3.1.26), encoded by SOAT1 or SOAT2.
- cholesterol-ester-dihomo-gamma + H2O → cholesterol + dihomo-gamma-linolenate + H+ in the endoplasmic reticulum. Steryl-Ester Acylhydrolase (EC 3.1.1.13), encoded by LIPA or CEL.
- arachidonyl-CoA + cholesterol → cholesterol-ester-arach + CoA in the endoplasmic reticulum. HMR_3676 (EC 2.3.1.26), encoded by SOAT1 or SOAT2. PMID 2760547, 7822296, 9242919.
- cholesterol-ester-arach + H2O → arachidonate + cholesterol + H+ in the endoplasmic reticulum. HMR_3735 (EC 3.1.1.13), encoded by LIPA or CEL. PMID 11230747, 8112342.
- (7Z,10Z,13Z,16Z)-docosatetraenoyl-CoA + cholesterol → cholesterol-ester-7,10,13,16-docosa + CoA in the endoplasmic reticulum. Acyl Coenzyme A:Cholesterol O-Acyltransferase (EC 2.3.1.26), encoded by SOAT1 or SOAT2.
- cholesterol-ester-7,10,13,16-docosa + H2O → adrenic acid + cholesterol + H+ in the endoplasmic reticulum. Steryl-Ester Acylhydrolase (EC 3.1.1.13), encoded by LIPA or CEL.
- (9Z,12Z,15Z,18Z)-tetracosatetraenoyl-CoA + cholesterol → cholesterol-ester-9,12,15,18-tetraco + CoA in the endoplasmic reticulum. Acyl Coenzyme A:Cholesterol O-Acyltransferase (EC 2.3.1.26), encoded by SOAT1 or SOAT2.
- cholesterol-ester-9,12,15,18-tetraco + H2O → (9Z,12Z,15Z,18Z)-TTA + cholesterol + H+ in the endoplasmic reticulum. Steryl-Ester Acylhydrolase (EC 3.1.1.13), encoded by LIPA or CEL.
- (6Z,9Z,12Z,15Z,18Z)-tetracosapentaenoyl-CoA + cholesterol → cholesterol-ester-6,9,12,15,18-tetraco + CoA in the endoplasmic reticulum. Acyl Coenzyme A:Cholesterol O-Acyltransferase (EC 2.3.1.26), encoded by SOAT1 or SOAT2.
- cholesterol-ester-6,9,12,15,18-tetraco + H2O → (6Z,9Z,12Z,15Z,18Z)-TPA + cholesterol + H+ in the endoplasmic reticulum. Steryl-Ester Acylhydrolase (EC 3.1.1.13), encoded by LIPA or CEL.
- (4Z,7Z,10Z,13Z,16Z)-docosapentaenoyl-CoA + cholesterol → cholesterol-ester-4,7,10,13,16-docosa + CoA in the endoplasmic reticulum. Acyl Coenzyme A:Cholesterol O-Acyltransferase (EC 2.3.1.26), encoded by SOAT1 or SOAT2.
- cholesterol-ester-4,7,10,13,16-docosa + H2O → (4Z,7Z,10Z,13Z,16Z)-DPA + cholesterol + H+ in the endoplasmic reticulum. Steryl-Ester Acylhydrolase (EC 3.1.1.13), encoded by LIPA or CEL.
- (11Z,14Z)-eicosadienoyl-CoA + cholesterol → cholesterol-ester-11,14-eicosa + CoA in the endoplasmic reticulum. Acyl Coenzyme A:Cholesterol O-Acyltransferase (EC 2.3.1.26), encoded by SOAT1 or SOAT2.
- cholesterol-ester-11,14-eicosa + H2O → (11Z,14Z)-eicosadienoic acid + cholesterol + H+ in the endoplasmic reticulum. Steryl-Ester Acylhydrolase (EC 3.1.1.13), encoded by LIPA or CEL.
- (13Z,16Z)-docosadienoyl-CoA + cholesterol → cholesterol-ester-13,16-docosa + CoA in the endoplasmic reticulum. Acyl Coenzyme A:Cholesterol O-Acyltransferase (EC 2.3.1.26), encoded by SOAT1 or SOAT2.
- cholesterol-ester-13,16-docosa + H2O → (13Z,16Z)-docosadienoic acid + cholesterol + H+ in the endoplasmic reticulum. Steryl-Ester Acylhydrolase (EC 3.1.1.13), encoded by LIPA or CEL.
- 10,13,16-docosatrienoyl-CoA + cholesterol → cholesterol-ester-10,13,16-docosa + CoA in the endoplasmic reticulum. HMR_3683 (EC 2.3.1.26), encoded by SOAT1 or SOAT2.
- cholesterol-ester-10,13,16-docosa + H2O → 10,13,16-docosatriynoic acid + cholesterol + H+ in the endoplasmic reticulum. HMR_3742 (EC 3.1.1.13), encoded by LIPA or CEL.
- cholesterol-ester-tridec + H2O → cholesterol + H+ + tridecylic acid in the lysosome. HMR_3539 (EC 3.1.1.13), encoded by LIPA or CEL.
- cholesterol-ester-penta + H2O → cholesterol + H+ + pentadecylic acid in the lysosome. HMR_3544 (EC 3.1.1.13), encoded by LIPA or CEL.
- cholesterol-ester-palm + H2O → cholesterol + H+ + palmitate in the lysosome. HMR_3545 (EC 3.1.1.13), encoded by LIPA or CEL. PMID 11230747, 8112342.
- cholesterol-ester-palmn + H2O → cholesterol + palmitolate in the lysosome. HMR_3547 (EC 3.1.1.13), encoded by LIPA or CEL.
- cholesterol-ester-stea + H2O → cholesterol + H+ + stearate in the lysosome. HMR_3551 (EC 3.1.1.13), encoded by LIPA or CEL. PMID 11230747, 8112342.
- cholesterol-ester-ol + H2O → cholesterol + H+ + oleate in the lysosome. HMR_3552 (EC 3.1.1.13), encoded by LIPA or CEL. PMID 11230747, 8112342.
- cholesterol-ester-nanode + H2O → cholesterol + H+ + nonadecylic acid in the lysosome. HMR_3558 (EC 3.1.1.13), encoded by LIPA or CEL.
- cholesterol-ester-trico + H2O → cholesterol + H+ + tricosanoic acid in the lysosome. HMR_3569 (EC 3.1.1.13), encoded by LIPA or CEL.
- cholesterol-ester-tetraco + H2O → cholesterol + H+ + lignocerate in the lysosome. HMR_3570 (EC 3.1.1.13), encoded by LIPA or CEL.

Subsystem: Formation and hydrolysis of cholesterol esters